One subsystem of 84030.0 (lanl/friendlyNets), a genome-scale metabolic model of Lacrimispora saccharolytica: 6 reactions and 8 genes.
The model file names no subsystems; reactions are grouped by the subsystem or pathway that their identifiers have in BiGG, VMH, KEGG or MetaCyc, so a group may be only a fragment of its pathway.

- D-Glycero-D-manno-heptose1-7-bisphosphate + H2O -> D-Glycero-D-manno-heptose1-phosphate + Phosphate in the cytosol. D-glycero-beta-D-manno-heptose 1,7-bisphosphate 7-phosphohydrolase (EC 3.1.3.82), encoded by QRV19869.1 or QRV19584.1.
- Sedoheptulose7-phosphate <-> D-Glycero-D-manno-heptose7-phosphate in the cytosol. D-glycero-beta-D-manno-heptose-7-phosphate aldose-ketose-isomerase (EC 5.3.1.28), encoded by QRV22229.1.
- UDP-N-acetylglucosamine + H+ + HMA -> UDP-3-O-(beta-hydroxymyristoyl)-N-acetylglucosamine + ACP in the cytosol. (R)-3-Hydroxytetradecanoly-[acyl-carrier-protein]:UDP-N-acetyl-glucosamine 3-O-(3-hydroxytetradecanoyl)transferase (EC 2.3.1.129), encoded by QRV21245.1 or QRV19109.1.
- 1-O-phosphonato-D-glycero-alpha-D-manno-heptopyranose + GTP <-> GDP-D-alpha-D-heptose + PPi in the cytosol. GTP:D-glycero-alpha-D-manno-heptose 1-phosphate guanylyltransferase (EC 2.7.7.71), encoded by QRV19582.1.
- Sedoheptulose7-phosphate <-> (5R)-5-[(1R)-1-hydroxy-2-(phosphonatooxy)ethyl]-alpha-D-lyxopyranose in the cytosol. D-glycero-alpha-D-manno-heptose 7-phosphate aldose-ketose-isomerase (EC 5.3.1.28), encoded by QRV22229.1.
- ATP + (5R)-5-[(1R)-1-hydroxy-2-(phosphonatooxy)ethyl]-alpha-D-lyxopyranose -> (5R)-5-[(1R)-1-hydroxy-2-(phosphonatooxy)ethyl]-1-O-phosphonato-alpha-D-lyxopyranose + ADP + H+ in the cytosol. ATP:D-glycero-alpha-D-manno-heptose 7-phosphate 1-phosphotransferase (EC 2.7.1.168), encoded by QRV22255.1 or QRV19583.1.

Subsystem: Lipopolysaccharide biosynthesis